A KEGG organism pathway
Organism: Idiomarina sp. PL1-037 (Prokaryotes > Bacteria > other Gammaproteobacteria > Idiomarina)
The steps and any description are KEGG's general ones. This genome's genes are matched to them by orthology.

## Reactions
  UDP-N-acetyl-alpha-D-glucosamine => UDP-N-acetyl-3-(1-carboxyvinyl)-D-glucosamine. Phosphoenolpyruvate + UDP-N-acetyl-alpha-D-glucosamine <=> UDP-N-acetyl-3-(1-carboxyvinyl)-D-glucosamine + Orthophosphate (R00660, EC 2.5.1.7). Catalysed by UDP-N-acetylglucosamine 1-carboxyvinyltransferase: murA (U0358_02155).
  UDP-N-acetyl-3-(1-carboxyvinyl)-D-glucosamine => UDP-N-acetylmuramate. UDP-N-acetylmuramate + NAD+ <=> UDP-N-acetyl-3-(1-carboxyvinyl)-D-glucosamine + NADH + H+ (R03191, EC 1.3.1.98). Catalysed by UDP-N-acetylmuramate dehydrogenase: murB (U0358_10270).
  UDP-N-acetylmuramate => UDP-N-acetylmuramoyl-L-alanine. ATP + UDP-N-acetylmuramate + L-Alanine <=> ADP + Orthophosphate + UDP-N-acetylmuramoyl-L-alanine (R03193, EC 6.3.2.8). Catalysed by UDP-N-acetylmuramate--alanine ligase: murC (U0358_02300).
  UDP-N-acetylmuramoyl-L-alanine => UDP-N-acetylmuramoyl-L-alanyl-D-glutamate. ATP + UDP-N-acetylmuramoyl-L-alanine + D-Glutamate <=> ADP + Orthophosphate + UDP-N-acetylmuramoyl-L-alanyl-D-glutamate (R02783, EC 6.3.2.9). Catalysed by UDP-N-acetylmuramoylalanine--D-glutamate ligase: murD (U0358_02285).
  UDP-N-acetylmuramoyl-L-alanyl-gamma-D-glutamyl-L-lysine + D-Alanyl-D-alanine => UDPMurNAc(oyl-L-Ala-D-gamma-Glu-L-Lys-D-Ala-D-Ala). ATP + UDP-N-acetylmuramoyl-L-alanyl-gamma-D-glutamyl-L-lysine + D-Alanyl-D-alanine <=> ADP + Orthophosphate + UDPMurNAc(oyl-L-Ala-D-gamma-Glu-L-Lys-D-Ala-D-Ala) (R04573, EC 6.3.2.10). Catalysed by UDP-N-acetylmuramoyl-tripeptide--D-alanyl-D-alanine ligase: murF (U0358_02275).
  UDPMurNAc(oyl-L-Ala-D-gamma-Glu-L-Lys-D-Ala-D-Ala) + di-trans,poly-cis-Undecaprenyl phosphate => MurAc(oyl-L-Ala-D-gamma-Glu-L-Lys-D-Ala-D-Ala)-diphospho-undecaprenol. UDPMurNAc(oyl-L-Ala-D-gamma-Glu-L-Lys-D-Ala-D-Ala) + di-trans,poly-cis-Undecaprenyl phosphate <=> UMP + MurAc(oyl-L-Ala-D-gamma-Glu-L-Lys-D-Ala-D-Ala)-diphospho-undecaprenol (R05629, EC 2.7.8.13). Catalysed by phospho-N-acetylmuramoyl-pentapeptide-transferase: mraY (U0358_02280).
  MurAc(oyl-L-Ala-D-gamma-Glu-L-Lys-D-Ala-D-Ala)-diphospho-undecaprenol => Undecaprenyl-diphospho-N-acetylmuramoyl-(N-acetylglucosamine)-L-alanyl-gamma-D-glutamyl-L-lysyl-D-alanyl-D-alanine. MurAc(oyl-L-Ala-D-gamma-Glu-L-Lys-D-Ala-D-Ala)-diphospho-undecaprenol + UDP-N-acetyl-alpha-D-glucosamine <=> Undecaprenyl-diphospho-N-acetylmuramoyl-(N-acetylglucosamine)-L-alanyl-gamma-D-glutamyl-L-lysyl-D-alanyl-D-alanine + UDP (R05662, EC 2.4.1.227). Catalysed by UDP-N-acetylglucosamine--N-acetylmuramyl-(pentapeptide) pyrophosphoryl-undecaprenol N-acetylglucosamine transferase: murG (U0358_02295).
  UDP-N-acetylmuramoyl-L-alanyl-D-glutamate => UDP-N-acetylmuramoyl-L-alanyl-gamma-D-glutamyl-meso-2,6-diaminopimelate. ATP + UDP-N-acetylmuramoyl-L-alanyl-D-glutamate + meso-2,6-Diaminoheptanedioate <=> ADP + Orthophosphate + UDP-N-acetylmuramoyl-L-alanyl-gamma-D-glutamyl-meso-2,6-diaminopimelate (R02788, EC 6.3.2.13). Catalysed by UDP-N-acetylmuramoyl-L-alanyl-D-glutamate--2,6-diaminopimelate ligase: murE (U0358_02270).
  UDP-N-acetylmuramoyl-L-alanyl-gamma-D-glutamyl-meso-2,6-diaminopimelate + D-Alanyl-D-alanine => UDP-N-acetylmuramoyl-L-alanyl-D-glutamyl-6-carboxy-L-lysyl-D-alanyl-D-alanine. ATP + UDP-N-acetylmuramoyl-L-alanyl-gamma-D-glutamyl-meso-2,6-diaminopimelate + D-Alanyl-D-alanine <=> ADP + Orthophosphate + UDP-N-acetylmuramoyl-L-alanyl-D-glutamyl-6-carboxy-L-lysyl-D-alanyl-D-alanine (R04617, EC 6.3.2.10). Catalysed by UDP-N-acetylmuramoyl-tripeptide--D-alanyl-D-alanine ligase: murF.
  UDP-N-acetylmuramoyl-L-alanyl-D-glutamyl-6-carboxy-L-lysyl-D-alanyl-D-alanine + di-trans,poly-cis-Undecaprenyl phosphate => Undecaprenyl-diphospho-N-acetylmuramoyl-L-alanyl-D-glutamyl-meso-2,6-diaminopimeloyl-D-alanyl-D-alanine. UDP-N-acetylmuramoyl-L-alanyl-D-glutamyl-6-carboxy-L-lysyl-D-alanyl-D-alanine + di-trans,poly-cis-Undecaprenyl phosphate <=> UMP + Undecaprenyl-diphospho-N-acetylmuramoyl-L-alanyl-D-glutamyl-meso-2,6-diaminopimeloyl-D-alanyl-D-alanine (R05630, EC 2.7.8.13). Catalysed by phospho-N-acetylmuramoyl-pentapeptide-transferase: mraY.
  Undecaprenyl-diphospho-N-acetylmuramoyl-L-alanyl-D-glutamyl-meso-2,6-diaminopimeloyl-D-alanyl-D-alanine => Undecaprenyl-diphospho-N-acetylmuramoyl-(N-acetylglucosamine)-L-alanyl-D-glutamyl-meso-2,6-diaminopimeloyl-D-alanyl-D-alanine. Undecaprenyl-diphospho-N-acetylmuramoyl-L-alanyl-D-glutamyl-meso-2,6-diaminopimeloyl-D-alanyl-D-alanine + UDP-N-acetyl-alpha-D-glucosamine <=> Undecaprenyl-diphospho-N-acetylmuramoyl-(N-acetylglucosamine)-L-alanyl-D-glutamyl-meso-2,6-diaminopimeloyl-D-alanyl-D-alanine + UDP (R05032, EC 2.4.1.227). Catalysed by UDP-N-acetylglucosamine--N-acetylmuramyl-(pentapeptide) pyrophosphoryl-undecaprenol N-acetylglucosamine transferase: murG.
  UDP-N-acetyl-3-(1-carboxyvinyl)-D-glucosamine => UDP-N-acetylmuramate. UDP-N-acetylmuramate + NADP+ <=> UDP-N-acetyl-3-(1-carboxyvinyl)-D-glucosamine + NADPH + H+ (R03192, EC 1.3.1.98). Catalysed by UDP-N-acetylmuramate dehydrogenase: murB.
  D-Alanine <=> D-Alanyl-D-alanine. ATP + 2 D-Alanine <=> ADP + Orthophosphate + D-Alanyl-D-alanine (R01150, EC 6.3.2.4). Catalysed by D-alanine-D-alanine ligase: U0358_02305.
  trans,trans-Farnesyl diphosphate => di-trans,poly-cis-Undecaprenyl diphosphate. trans,trans-Farnesyl diphosphate + 8 Isopentenyl diphosphate <=> di-trans,poly-cis-Undecaprenyl diphosphate + 8 Diphosphate (R06447, EC 2.5.1.31). Catalysed by undecaprenyl diphosphate synthase: uppS (U0358_05720).
  di-trans,poly-cis-Undecaprenyl diphosphate => di-trans,poly-cis-Undecaprenyl phosphate. di-trans,poly-cis-Undecaprenyl diphosphate + H2O <=> di-trans,poly-cis-Undecaprenyl phosphate + Orthophosphate (R05627, EC 3.6.1.27). Catalysed by undecaprenyl-diphosphatase: U0358_07650; undecaprenyl-diphosphatase: U0358_09235.

## Other genes on the map
  U0358_12725: PBP1A family penicillin-binding protein [K05366; EC 2.4.99.28, 3.4.16.4]
  mrcB (U0358_11545): (GenBank) penicillin-binding protein 1B [K05365; EC 2.4.99.28, 3.4.16.4]
  ftsW (U0358_02290): (GenBank) putative lipid II flippase FtsW [K03588; EC 2.4.99.28]
  rodA (U0358_05135): (GenBank) rod shape-determining protein RodA [K05837; EC 2.4.99.28]
  mrdA (U0358_05140): (GenBank) penicillin-binding protein 2 [K05515; EC 3.4.16.4]
  U0358_02265: penicillin-binding transpeptidase domain-containing protein [K03587; EC 3.4.16.4]
  U0358_05120: D-alanyl-D-alanine carboxypeptidase family protein [K07258; EC 3.4.16.4]

This pathway is Peptidoglycan biosynthesis - Idiomarina sp. PL1-037.
KEGG pathway idp00550
Class: Metabolism > Glycan biosynthesis and metabolism

Peptidoglycan is a macromolecule made of long aminosugar strands cross-linked by short peptides. It forms the cell wall in bacteria surrounding the cytoplasmic membrane. The glycan strands are typically comprised of repeating N-acetylglucosamine (GlcNAc) and N-acetylmuramic acid (MurNAc) disaccharides. Each MurNAc is linked to a peptide of three to five amino acid residues. Disaccharide subunits are first assembled on the cytoplasmic side of the bacterial membrane on a polyisoprenoid anchor (lipid I and II). Polymerization of disaccharide subunits by transglycosylases and cross-linking of glycan strands by transpeptidases occur on the other side of the membrane. Bacterial cell wall biosynthesis inhibitors form a major class of antibiotics.
